Quorum sensing - Stenotrophomonas sp. LM091
KEGG pathway slm02024
Organism: Stenotrophomonas sp. LM091 (Prokaryotes > Bacteria > other Gammaproteobacteria > Stenotrophomonas)
Projected from a reference pathway through KEGG orthologs, so not all of it need apply to this organism.
Class: Cellular Processes > Cellular community - prokaryotes

Quorum sensing (QS) is a regulatory system that allows bacteria to share information about cell density and adjust gene expression accordingly. All QS bacteria produce and release chemical signal molecules called autoinducers (AIs) that increase in concentration as a function of cell density. The most commonly studied AIs belong to one of the following three categories: acylated homoserine lactones, also referred to as AI-1, used by Gram-negative bacteria; peptide signals, used by Gram-positive bacteria; and AI-2, used by both Gram-negative and Gram-positive bacteria. QS can be divided into at least 4 steps: production of AIs by the bacterial cell; release of AIs, either actively or passively, into the surrounding environment; recognition of AIs by specific receptors; and leading to changes in gene regulation once they exceed a threshold concentration. The processes controlled by QS include virulence, competence, conjugation, antibiotic production, motility, sporulation, and biofilm formation.

Interactions and regulation (reference wiring, genes placed by orthology):
BIZ42_18385 [ACSL] is linked to BIZ42_18375 [rpfC] via cis-11-Methyl-2-dodecenoic acid.
BIZ42_18375 [rpfC] activates BIZ42_18370 [rpfG] by phosphorylation.
BIZ42_18380 [rpfF] is linked to BIZ42_18375 [rpfC] via cis-11-Methyl-2-dodecenoic acid.
BIZ42_08065 [crp] induces expression of BIZ42_15140 [zur].

Genes:
BIZ42_16635: RNA chaperone Hfq [K03666]
BIZ42_08095: anthranilate synthase component I [K01657; EC 4.1.3.27]
BIZ42_08090: anthranilate/aminodeoxychorismate synthase component II [K01658; EC 4.1.3.27]
BIZ42_07605: 3-deoxy-7-phosphoheptulonate synthase [K01626; EC 2.5.1.54]
BIZ42_11000: DNA-binding response regulator [K07667]
BIZ42_18380: enoyl-CoA hydratase [K13816]
BIZ42_18385: long-chain-fatty-acid--CoA ligase [K01897; EC 6.2.1.3]
BIZ42_18375: hybrid sensor histidine kinase/response regulator [K10715; EC 2.7.13.3]
BIZ42_18370: two-component system response regulator [K13815]
BIZ42_08065: transcriptional regulator Crp [K10914]
BIZ42_15140: Fur family transcriptional regulator [K09823]
BIZ42_07420: GTP cyclohydrolase [K01497; EC 3.5.4.25]
BIZ42_12235: riboflavin biosynthesis protein RibD [K11752; EC 3.5.4.26, 1.1.1.193]
BIZ42_06920: transporter [K18139]
BIZ42_15540: multidrug RND transporter [K18139]
BIZ42_15585: transporter [K18139]
BIZ42_09455: membrane protein insertase YidC [K03217]
BIZ42_12095: protease [K14645; EC 3.4.21.-]
BIZ42_12840: peptidase S8 [K14645; EC 3.4.21.-]
BIZ42_12970: preprotein translocase subunit SecE [K03073]
BIZ42_03815: preprotein translocase subunit SecG [K03075]
BIZ42_13135: preprotein translocase subunit SecY [K03076]
BIZ42_17375: preprotein translocase subunit YajC [K03210]
BIZ42_12405: preprotein translocase subunit SecA [K03070; EC 7.4.2.8]
BIZ42_17020: signal recognition particle-docking protein FtsY [K03110]
BIZ42_10225: protein-export chaperone SecB [K03071]
BIZ42_14930: signal recognition particle protein [K03106; EC 3.6.5.4]
BIZ42_07820: hypothetical protein
